One subsystem of Lactobacillus rhamnosus strain Lr071 (Tjmoutinho/Lactobacillus), a genome-scale metabolic model of Lacticaseibacillus rhamnosus: 6 reactions and 7 genes.
The model file names no subsystems; reactions are grouped by the subsystem or pathway that their identifiers have in BiGG, VMH, KEGG or MetaCyc, so a group may be only a fragment of its pathway.

- H2O + Inositol 1-phosphate -> Phosphate + L-Inositol in the cytosol. 1D-myo-Inositol 1-phosphate phosphohydrolase (EC 3.1.3.25), encoded by 47715__SBML_DOT]SBML_DOT__peg_._2574.
- ATP + Inositol 1,3,4,6-tetrakisphosphate <-> ADP + Inositol 1,3,4,5,6-pentakisphosphate in the cytosol. ATP:1D-myo-inositol-1,3,4,6-tetrakisphosphate 5-phosphotransferase (EC 2.7.1.140), encoded by 47715__SBML_DOT]SBML_DOT__peg_._1192 or 47715__SBML_DOT]SBML_DOT__peg_._2464 or 47715__SBML_DOT]SBML_DOT__peg_._475.
- H2O + Inositol 4-phosphate -> Phosphate + L-Inositol in the cytosol. 1D-myo-Inositol 4-phosphate phosphohydrolase (EC 3.1.3.25), encoded by 47715__SBML_DOT]SBML_DOT__peg_._2574.
- 2-Inosose -> H2O + DKDI in the cytosol. 2,4,6/3,5-Pentahydroxycyclohexanone hydro-lyase (EC 4.2.1.44), encoded by 47715__SBML_DOT]SBML_DOT__peg_._1008.
- H2O + DKDI -> H+ + 5-Deoxy glucuronic acid in the cytosol. 3D-(3,5/4)-Trihydroxycyclohexane-1,2-dione acylhydrolase (decyclizing) (EC 3.7.1.-, 3.7.1.22), encoded by 47715__SBML_DOT]SBML_DOT__peg_._1011.
- 5-Deoxy glucuronic acid <-> DKH in the cytosol. 5-Deoxy-glucuranate isomerase (EC 5.3.1.-), encoded by 47715__SBML_DOT]SBML_DOT__peg_._3162.

Genes: 47715__SBML_DOT]SBML_DOT__peg_._2574, 47715__SBML_DOT]SBML_DOT__peg_._1192, 47715__SBML_DOT]SBML_DOT__peg_._2464, 47715__SBML_DOT]SBML_DOT__peg_._475, 47715__SBML_DOT]SBML_DOT__peg_._3162, 47715__SBML_DOT]SBML_DOT__peg_._1008, 47715__SBML_DOT]SBML_DOT__peg_._1011

Subsystem: Inositol phosphate metabolism